Others in Escherichia coli KTE50
Subsystem of AGORA2 Escherichia coli KTE50, a genome-scale metabolic model of Escherichia coli KTE50, version 2.01. It holds 6 reactions and 9 genes.

1. Carnityl-CoA dehydratse (CRNCDH), EC 4.2.1.149
   L-Carnitinyl-CoA <-> crotonobetainyl-CoA + H2O  (cytosol)
   Genes: A1S9_RS14915 or WP_001445798.1
   MetaNetX MNXR20191

2. 2,3-dihydroxybenzoate adenylate synthase (DHBS), EC 2.7.7.58
   2,3-Dihydroxybenzoate + ATP + H+ -> (2,3-Dihydroxybenzoyl)adenylate + Diphosphate  (cytosol)
   Genes: A1S9_RS12010
   MetaNetX MNXR1543

3. Protein arginine iminohydrolase (PARGIH)
   L-Arginyl-Protein + H2O + H+ <-> Ammonium + Protein L-citrulline  (cytosol)
   Genes: A1S9_RS12635 or WP_000776375.1

4. NADPH protein-disulfide oxidoreductase (PRODTHLOX)
   NADP+ + Protein dithiol <-> H+ + NADPH + Protein disulfide  (cytosol)
   Genes: A1S9_RS16465
   MetaNetX MNXR7442

5. triphosphoribosyl-dephospho-CoA synthase (TPRDPCOAS)
   ATP + Dephospho-CoA + H+ <-> Adenine + 2-(5-triphosphoribosyl)-3-dephospho-CoA  (cytosol)
   Genes: WP_001295473.1 or A1S9_RS02355

6. Peptide-methionine thioredoxin-disulfide S-oxidoreductase (TRDOXOX)
   H2O + Peptide-L-methionine + Oxidized thioredoxin <-> Peptide-L-methionine (R)-S-oxide + Reduced thioredoxin  (cytosol)
   Genes: A1S9_RS05790
   MetaNetX MNXR85179

Genes: A1S9_RS14915, WP_001445798.1, A1S9_RS12010, A1S9_RS12635, WP_000776375.1, A1S9_RS16465, WP_001295473.1, A1S9_RS02355, A1S9_RS05790